Pathway: Pantothenate and CoA biosynthesis - Helicobacter pylori SouthAfrica20
KEGG pathway hpys00770
Organism: Helicobacter pylori SouthAfrica20 (Prokaryotes > Bacteria > Campylobacterota > Helicobacter)
The steps and any description are KEGG's general ones. This genome's genes are matched to them by orthology.
Class: Metabolism > Metabolism of cofactors and vitamins

Coenzyme A biosynthesis, pantothenate => CoA (module M00120, complete in this genome):
1. Pantothenate => D-4'-Phosphopantothenate. ATP + Pantothenate <=> ADP + D-4'-Phosphopantothenate (R03018, EC 2.7.1.33). Catalysed by type III pantothenate kinase: coaX (HPSA20_0911).
2. D-4'-Phosphopantothenate => (R)-4'-Phosphopantothenoyl-L-cysteine. CTP + D-4'-Phosphopantothenate + L-Cysteine <=> CMP + Diphosphate + (R)-4'-Phosphopantothenoyl-L-cysteine (R04231, EC 6.3.2.5). Catalysed by phosphopantothenoylcysteine decarboxylase / phosphopantothenate---cysteine ligase: coaBC (HPSA20_0893).
3. (R)-4'-Phosphopantothenoyl-L-cysteine => Pantetheine 4'-phosphate. (R)-4'-Phosphopantothenoyl-L-cysteine <=> Pantetheine 4'-phosphate + CO2 (R03269, EC 4.1.1.36). Catalysed by phosphopantothenoylcysteine decarboxylase / phosphopantothenate---cysteine ligase: coaBC.
4. Pantetheine 4'-phosphate <=> Dephospho-CoA. ATP + Pantetheine 4'-phosphate <=> Diphosphate + Dephospho-CoA (R03035, EC 2.7.7.3). Catalysed by pantetheine-phosphate adenylyltransferase: coaD (HPSA20_1539).
5. Dephospho-CoA => CoA. ATP + Dephospho-CoA <=> ADP + CoA (R00130, EC 2.7.1.24). Catalysed by dephospho-CoA kinase: coaE (HPSA20_0883).

Pantothenate biosynthesis, valine/L-aspartate => pantothenate (module M00119, partly present):
1. L-Valine <=> 3-Methyl-2-oxobutanoic acid. L-Valine + 2-Oxoglutarate <=> 3-Methyl-2-oxobutanoic acid + L-Glutamate (R01214, EC 2.6.1.42). Catalysed by branched-chain amino acid aminotransferase: ilvE (HPSA20_1531).
2. 3-Methyl-2-oxobutanoic acid => 2-Dehydropantoate. 5,10-Methylenetetrahydrofolate + 3-Methyl-2-oxobutanoic acid + H2O <=> Tetrahydrofolate + 2-Dehydropantoate (R01226, EC 2.1.2.11). Catalysed by 3-methyl-2-oxobutanoate hydroxymethyltransferase: panB (HPSA20_0435).
3. 2-Dehydropantoate <=> (R)-Pantoate. Reaction R02472. No gene is listed for this step.
4. New starting compound: L-Aspartate => beta-Alanine. L-Aspartate <=> beta-Alanine + CO2 (R00489, EC 4.1.1.11). Catalysed by aspartate 1-decarboxylase: panD (HPSA20_0041).
5. (R)-Pantoate + beta-Alanine => Pantothenate. ATP + (R)-Pantoate + beta-Alanine <=> AMP + Diphosphate + Pantothenate (R02473, EC 6.3.2.1). Catalysed by pantoate--beta-alanine ligase: panC (HPSA20_0008).

Further reactions:
CoA + Apo-[acyl-carrier protein] => Acyl-carrier protein + Adenosine 3',5'-bisphosphate. CoA + Apo-[acyl-carrier protein] <=> Adenosine 3',5'-bisphosphate + Acyl-carrier protein (R01625, EC 2.7.8.7). Catalysed by holo-[acyl-carrier protein] synthase: acpS (HPSA20_0856).
(S)-2-Acetolactate => (R)-2,3-Dihydroxy-3-methylbutanoate. (R)-2,3-Dihydroxy-3-methylbutanoate + NADP+ <=> (S)-2-Acetolactate + NADPH + H+ (R04439, EC 1.1.1.86). Catalysed by ketol-acid reductoisomerase: ilvC (HPSA20_0366).
Pantetheine => Pantetheine 4'-phosphate. ATP + Pantetheine <=> ADP + Pantetheine 4'-phosphate (R02971, EC 2.7.1.33). Catalysed by type III pantothenate kinase: coaX.
N-((R)-Pantothenoyl)-L-cysteine => (R)-4'-Phosphopantothenoyl-L-cysteine. ATP + N-((R)-Pantothenoyl)-L-cysteine <=> ADP + (R)-4'-Phosphopantothenoyl-L-cysteine (R04391, EC 2.7.1.33). Catalysed by type III pantothenate kinase: coaX.

Modules complete in this genome:
Coenzyme A biosynthesis, pantothenate => CoA (M00120)
